# Nitrogen metabolism - Arthrobacter sp. U41
KEGG pathway aru00910
Organism: Arthrobacter sp. U41 (Prokaryotes > Bacteria > Actinomycetota > Arthrobacter)
Genes are placed on KEGG's reference pathway by orthology. The organism may not use every step.
Class: Metabolism > Energy metabolism

## Dissimilatory nitrate reduction, nitrate => ammonia (module M00530, complete in this genome)
1. Nitrate => Nitrite. Nitrite + Acceptor + H2O <=> Nitrate + Reduced acceptor (R00798, EC 1.7.99.-). Catalysed by assimilatory nitrate reductase electron transfer subunit: ASPU41_11565; nitrate reductase / nitrite oxidoreductase, alpha subunit: ASPU41_07320; nitrate reductase / nitrite oxidoreductase, beta subunit: ASPU41_07325; assimilatory nitrate reductase catalytic subunit: ASPU41_11570; nitrate reductase gamma subunit: ASPU41_07335. Alternatively: Nitrate + Hydroquinone <=> Nitrite + Quinone + H2O (R09497, EC 1.7.5.1). Catalysed by nitrate reductase / nitrite oxidoreductase, alpha subunit: ASPU41_07320; nitrate reductase / nitrite oxidoreductase, beta subunit: ASPU41_07325; nitrate reductase gamma subunit: ASPU41_07335.
2. Nitrite => Ammonia. Ammonia + 3 NAD+ + 2 H2O <=> Nitrite + 3 NADH + 3 H+ (R00787, EC 1.7.1.15). Catalysed by nitrite reductase (NADH) large subunit: ASPU41_11490; nitrite reductase (NADH) small subunit: ASPU41_11495.

## Further reactions
Ammonia => L-Glutamine. ATP + L-Glutamate + Ammonia <=> ADP + Orthophosphate + L-Glutamine (R00253, EC 6.3.1.2). Catalysed by glutamine synthetase: ASPU41_13260, ASPU41_13280, ASPU41_20500.
L-Glutamate <=> Ammonia. L-Glutamate + NAD+ + H2O <=> 2-Oxoglutarate + Ammonia + NADH + H+ (R00243, EC 1.4.1.2). Catalysed by glutamate dehydrogenase: ASPU41_19475.
L-Glutamate <=> Ammonia. L-Glutamate + NADP+ + H2O <=> 2-Oxoglutarate + Ammonia + NADPH + H+ (R00248, EC 1.4.1.13, 1.4.1.4). Catalysed by glutamate dehydrogenase (NADP+): ASPU41_02505; glutamate synthase (NADPH) large chain: ASPU41_13785; glutamate synthase (NADPH) small chain: gltD (ASPU41_13790).
L-Glutamine => L-Glutamate. 2 L-Glutamate + NADP+ <=> L-Glutamine + 2-Oxoglutarate + NADPH + H+ (R00114, EC 1.4.1.13). Catalysed by glutamate synthase (NADPH) large chain: ASPU41_13785; glutamate synthase (NADPH) small chain: gltD.
CO2 => HCO3-. HCO3- + H+ <=> CO2 + H2O (R10092, EC 4.2.1.1). Catalysed by carbonic anhydrase: ASPU41_11220.
2-Nitropropane => Nitrite. Ethylnitronate + Oxygen + Reduced FMN <=> Acetaldehyde + Nitrite + FMN + H2O (R00025, EC 1.13.12.16). Catalysed by nitronate monooxygenase: ASPU41_00235.

## Other genes on the map
ASPU41_07340: MFS transporter [K02575]
ASPU41_11575: nitrate transporter [K02575]

## Modules complete in this genome
Dissimilatory nitrate reduction, nitrate => ammonia (M00530)
